818.23 (emmamglass/PATHGENN): Sphingolipid metabolism
Organism: Bacteroides thetaiotaomicron
6 reactions and 70 genes.
The model file names no subsystems; reactions are grouped by the subsystem or pathway that their identifiers have in BiGG, VMH, KEGG or MetaCyc, so a group may be only a fragment of its pathway.
The model names genes by KEGG entries, such as bcel:BcellWH2_03602. These are probably homologs, not this organism's own genes.

reaction | equation | compartment | EC | gene rule | PMID
R06099 | LacCer + H2O ⇌ alpha-D-Galactose + Glucocerebroside | cytosol | 3.2.1.23 | bcel:BcellWH2_03602 or paeh:H70357_13430 or grc:GI584_08315 or psn:Pedsa_3402 or dys:G7050_11075 or btho:Btheta7330_01434 or btho:Btheta7330_05009 or bth:BT_2969 or bth:BT_0983 or btho:Btheta7330_03865 or lrs:PX52LOC_03356 or ccm:Ccan_15520 or pmw:B2K_29645 or pbu:L21SP3_00392 or btho:Btheta7330_03305 or tsc:TSC_c19250 or tth:TT_P0220 or coc:Coch_1011 or btho:Btheta7330_02606 or pgm:PGRAT_12305 or aex:Astex_3604 or vbh:CMV30_05015 or gma:AciX8_2235 or pbk:Back11_57910 or btho:Btheta7330_02377 or fgl:EM308_01340 or sbh:SBI_02640 or btho:Btheta7330_03323 or alus:STSP2_02529 or btho:Btheta7330_04960 or bth:BT_3293 or btho:Btheta7330_04176 or ttf:THTE_2820 or ttj:TTHB032 or btho:Btheta7330_02901 or btho:Btheta7330_00849 or luo:HHL09_23130 or pbas:SMSP2_00788 | -
D-galactosyl-N-acylsphingosine galactohydrolase | Cerebroside + H2O ⇌ Ceramide + alpha-D-Galactose | cytosol | 3.2.1.46 | wfu:AXE80_06115 | -
D-Glucosyl-N-acylsphingosine glucohydrolase | H2O + Glucocerebroside ⇌ Ceramide + ALPHA-D-GLUCOSE | cytosol | 3.2.1.45 | btho:Btheta7330_04987 or btho:Btheta7330_00654 or now:GBF35_12415 or abra:BN85313370 | -
Sulfatide sulfohydrolase | Sulfatide + H2O ⇌ Sulfate + H+ + Cerebroside | cytosol | 3.1.6.1, 3.1.6.8 | ahz:APS56_13700 or vbs:EGM51_04760 or agd:FRZ59_12500 or alh:G6N82_04650 or btho:Btheta7330_01094 or bcac:CGC64_04205 or rbar:AWN76_017075 or btho:Btheta7330_04967 or lrs:PX52LOC_00876 or est:DN752_23060 or psl:Psta_3724 or nko:Niako_0189 or plw:D5F53_27840 or pjd:Pjdr2_3275 or spib:G8759_28460 or spib:G8759_32940 or phl:KKY_3091 or gim:F1728_21900 | -
Acylneuraminyl hydrolase | 5-acetamido-3,5-dideoxy-D-glycero-beta-D-galacto-non-2-ulopyranosonate + Cerebroside ⇌ GM4 + H2O | cytosol | 3.2.1.18 | tpyo:X956_00875 or bth:BT_0455 or pet:PEIBARAKI_6550 | -
Digalactosylceramide galactohydrolase | Digalactosylceramide + H2O ⇌ beta D-Galactose + Cerebroside | cytosol | 3.2.1.22 | bth:BT_3592 or bxy:BXY_27370 or btho:Btheta7330_05148 or btho:Btheta7330_05150 or emg:BBD33_14140 or btho:Btheta7330_00053 | -

Genes: bcel:BcellWH2_03602, paeh:H70357_13430, grc:GI584_08315, psn:Pedsa_3402, dys:G7050_11075, btho:Btheta7330_01434, btho:Btheta7330_05009, bth:BT_2969, bth:BT_0983, btho:Btheta7330_03865, lrs:PX52LOC_03356, ccm:Ccan_15520, pmw:B2K_29645, pbu:L21SP3_00392, btho:Btheta7330_03305, tsc:TSC_c19250, tth:TT_P0220, coc:Coch_1011, btho:Btheta7330_02606, pgm:PGRAT_12305, aex:Astex_3604, vbh:CMV30_05015, gma:AciX8_2235, pbk:Back11_57910, btho:Btheta7330_02377, fgl:EM308_01340, sbh:SBI_02640, btho:Btheta7330_03323, alus:STSP2_02529, btho:Btheta7330_04960, bth:BT_3293, btho:Btheta7330_04176, ttf:THTE_2820, ttj:TTHB032, btho:Btheta7330_02901, btho:Btheta7330_00849, luo:HHL09_23130, pbas:SMSP2_00788, wfu:AXE80_06115, tpyo:X956_00875, bth:BT_0455, pet:PEIBARAKI_6550, ahz:APS56_13700, vbs:EGM51_04760, agd:FRZ59_12500, alh:G6N82_04650, btho:Btheta7330_01094, bcac:CGC64_04205, rbar:AWN76_017075, btho:Btheta7330_04967, lrs:PX52LOC_00876, est:DN752_23060, psl:Psta_3724, nko:Niako_0189, plw:D5F53_27840, pjd:Pjdr2_3275, spib:G8759_28460, spib:G8759_32940, phl:KKY_3091, gim:F1728_21900, bth:BT_3592, bxy:BXY_27370, btho:Btheta7330_05148, btho:Btheta7330_05150, emg:BBD33_14140, btho:Btheta7330_00053, btho:Btheta7330_04987, btho:Btheta7330_00654, now:GBF35_12415, abra:BN85313370